lane122s000600_bin.5.s (franciscozorrilla/soil_auxo): Oxidative Phosphorylation
Organism: an organism or community that the file does not name
17 reactions and 19 genes.
The model file names no subsystems; reactions are grouped by the subsystem or pathway that their identifiers have in BiGG, VMH, KEGG or MetaCyc, so a group may be only a fragment of its pathway.

reaction | equation | compartment | EC | gene rule | PMID
ATPS4rpp: ATP synthase (four protons for one ATP) (periplasm) | ADP [cytosol] + 4 H+ [periplasm] + Phosphate [cytosol] ⇌ ATP [cytosol] + H2O [cytosol] + 3 H+ [cytosol] | several | 3.6.3.14 | NODE_928_length_1536_cov_1_901302_2 | -
CYTBO3_4pp: Cytochrome oxidase bo3 (ubiquinol-8: 4 protons) (periplasm) | 4 H+ [cytosol] + 0.5 O2 [cytosol] + Ubiquinol-8 [cytosol] → H2O [cytosol] + 4 H+ [periplasm] + Ubiquinone-8 [cytosol] | several | - | NODE_676_length_1781_cov_0_850939_1 | -
GLCDpp: Glucose dehydrogenase (ubiquinone-8 as acceptor) (periplasm) | D-Glucose [periplasm] + H2O [periplasm] + Ubiquinone-8 [cytosol] → D-Gluconate [periplasm] + H+ [periplasm] + Ubiquinol-8 [cytosol] | several | - | NODE_723_length_1736_cov_1_884870_2 | -
LDH_D2: D-lactate dehydrogenase | D-Lactate + Ubiquinone-8 → Pyruvate + Ubiquinol-8 | cytosol | - | - | -
L_LACD2: L-Lactate dehydrogenase (ubiquinone) | L-Lactate + Ubiquinone-8 → Pyruvate + Ubiquinol-8 | cytosol | 1.1.2.3 | NODE_932_length_1531_cov_1_300550_3 | -
NADH16pp: NADH dehydrogenase (ubiquinone-8 & 3 protons) (periplasm) | 4 H+ [cytosol] + Nicotinamide adenine dinucleotide - reduced [cytosol] + Ubiquinone-8 [cytosol] → 3 H+ [periplasm] + Nicotinamide adenine dinucleotide [cytosol] + Ubiquinol-8 [cytosol] | several | 1.6.5.3 | (NODE_262_length_2450_cov_0_943531_2 and NODE_913_length_1553_cov_2_073171_1 and NODE_981_length_1453_cov_1_398256_2) or (NODE_262_length_2450_cov_0_943531_4 and NODE_913_length_1553_cov_2_073171_1 and NODE_981_length_1453_cov_1_398256_2) or (NODE_262_length_2450_cov_0_943531_4 and NODE_913_length_1553_cov_2_073171_1 and NODE_981_length_1453_cov_1_398256_1 and NODE_981_length_1453_cov_1_398256_2) | -
NADH18pp: NADH dehydrogenase (demethylmenaquinone-8 & 3 protons) (periplasm) | 2-Demethylmenaquinone 8 [cytosol] + 4 H+ [cytosol] + Nicotinamide adenine dinucleotide - reduced [cytosol] → 2-Demethylmenaquinol 8 [cytosol] + 3 H+ [periplasm] + Nicotinamide adenine dinucleotide [cytosol] | several | 1.6.5.3 | (NODE_262_length_2450_cov_0_943531_2 and NODE_913_length_1553_cov_2_073171_1 and NODE_981_length_1453_cov_1_398256_2) or (NODE_262_length_2450_cov_0_943531_4 and NODE_913_length_1553_cov_2_073171_1 and NODE_981_length_1453_cov_1_398256_2) or (NODE_262_length_2450_cov_0_943531_4 and NODE_913_length_1553_cov_2_073171_1 and NODE_981_length_1453_cov_1_398256_1 and NODE_981_length_1453_cov_1_398256_2) | -
NADTRHD: NAD transhydrogenase | Nicotinamide adenine dinucleotide + Nicotinamide adenine dinucleotide phosphate - reduced → Nicotinamide adenine dinucleotide - reduced + Nicotinamide adenine dinucleotide phosphate | cytosol | 1.6.1.1, 1.6.1.2, 1.6.1.3 | NODE_45_length_3977_cov_1_736667_4 | -
PPK: Polyphosphate kinase | ATP + Phosphate → ADP + Diphosphate | cytosol | - | NODE_114_length_3114_cov_1_603227_3 or NODE_548_length_1935_cov_1_214747_1 or NODE_782_length_1679_cov_1_908240_1 | -
PPK2: Polyphosphate kinase | ATP + Diphosphate → ADP + Inorganic triphosphate | cytosol | - | NODE_114_length_3114_cov_1_603227_3 or NODE_548_length_1935_cov_1_214747_1 or NODE_782_length_1679_cov_1_908240_1 | -
THD2pp: NAD(P) transhydrogenase (periplasm) | 2 H+ [periplasm] + Nicotinamide adenine dinucleotide - reduced [cytosol] + Nicotinamide adenine dinucleotide phosphate [cytosol] → 2 H+ [cytosol] + Nicotinamide adenine dinucleotide [cytosol] + Nicotinamide adenine dinucleotide phosphate - reduced [cytosol] | several | 1.6.1.1 | NODE_45_length_3977_cov_1_736667_4 | -
TRDR: Thioredoxin reductase (NADPH) | H+ + Nicotinamide adenine dinucleotide phosphate - reduced + Oxidized thioredoxin → Nicotinamide adenine dinucleotide phosphate + Reduced thioredoxin | cytosol | 1.6.4.5, 1.8.1.9 | NODE_111_length_3128_cov_1_246804_4 or NODE_284_length_2375_cov_1_134030_2 or NODE_334_length_2249_cov_1_648711_1 or NODE_41_length_4047_cov_1_983879_2 | -
L_LACD3: L-Lactate dehydrogenase (menaquinone) | L-Lactate + Menaquinone 8 → Menaquinol 8 + Pyruvate | cytosol | 1.1.2.3 | NODE_932_length_1531_cov_1_300550_3 | -
NO3R2pp: Nitrate reductase (Menaquinol-8) (periplasm) | 2 H+ [cytosol] + Menaquinol 8 [cytosol] + Nitrate [cytosol] → H2O [cytosol] + 2 H+ [periplasm] + Menaquinone 8 [cytosol] + Nitrite [cytosol] | several | - | NODE_368_length_2193_cov_1_457467_1 | -
NADH17pp: NADH dehydrogenase (menaquinone-8 & 3 protons) (periplasm) | 4 H+ [cytosol] + Menaquinone 8 [cytosol] + Nicotinamide adenine dinucleotide - reduced [cytosol] → 3 H+ [periplasm] + Menaquinol 8 [cytosol] + Nicotinamide adenine dinucleotide [cytosol] | several | 1.6.5.3 | (NODE_262_length_2450_cov_0_943531_2 and NODE_913_length_1553_cov_2_073171_1 and NODE_981_length_1453_cov_1_398256_2) or (NODE_262_length_2450_cov_0_943531_4 and NODE_913_length_1553_cov_2_073171_1 and NODE_981_length_1453_cov_1_398256_2) or (NODE_262_length_2450_cov_0_943531_4 and NODE_913_length_1553_cov_2_073171_1 and NODE_981_length_1453_cov_1_398256_1 and NODE_981_length_1453_cov_1_398256_2) | -
QMO3: Quinol monooxygenase (menaquinol 8) | Menaquinol 8 + 2 O2 → 2 H+ + Menaquinone 8 + 2 Superoxide anion | cytosol | - | - | -
NTRIR2x: Nitrite Reductase (NADH) | 5 H+ + 3 Nicotinamide adenine dinucleotide - reduced + Nitrite → 2 H2O + 3 Nicotinamide adenine dinucleotide + Ammonium | cytosol | 1.7.1.15, 1.7.1.4 | NODE_729_length_1731_cov_1_366989_2 | -

Genes: NODE_928_length_1536_cov_1_901302_2, NODE_676_length_1781_cov_0_850939_1, NODE_723_length_1736_cov_1_884870_2, NODE_932_length_1531_cov_1_300550_3, NODE_262_length_2450_cov_0_943531_2, NODE_913_length_1553_cov_2_073171_1, NODE_981_length_1453_cov_1_398256_2, NODE_262_length_2450_cov_0_943531_4, NODE_981_length_1453_cov_1_398256_1, NODE_45_length_3977_cov_1_736667_4, NODE_368_length_2193_cov_1_457467_1, NODE_729_length_1731_cov_1_366989_2, NODE_114_length_3114_cov_1_603227_3, NODE_548_length_1935_cov_1_214747_1, NODE_782_length_1679_cov_1_908240_1, NODE_111_length_3128_cov_1_246804_4, NODE_284_length_2375_cov_1_134030_2, NODE_334_length_2249_cov_1_648711_1, NODE_41_length_4047_cov_1_983879_2